Cardiolipin Biosynthesis CL(16:0/17:0cycw7/17:0cycw7/14:0) (SMP0669186)

Organism: Escherichia coli (strain ATCC 8739 / DSM 1576 / Crooks)
Category: Metabolite Pathway / Metabolic
Propagated by homology from SMP0641433

Description:
Phospholipids are membrane components in E. coli. The major phospholipids of E. coli are phosphatidylethanolamine, phosphatidylglycerol, and cardiolipin. All phospholipids contain sn-glycerol-3-phosphate esterified with fatty acids at the sn-1 and sn-2 positions. The reaction starts from a glycerone phosphate (dihydroxyacetone phosphate) produced in glycolysis. The glycerone phosphate is transformed into an sn-glycerol 3-phosphate (glycerol 3 phosphate) by NADPH-driven glycerol-3-phosphate dehydrogenase. sn-Glycerol 3-phosphate is transformed to a 1-acyl-sn-glycerol 3-phosphate (lysophosphatidic acid). This can be achieved by an sn-glycerol-3-phosphate acyltransferase that interacts either with a long-chain acyl-CoA or with an acyl-[acp]. The 1-acyl-sn-glycerol 3-phosphate is transformed into a 1,2-diacyl-sn-glycerol 3-phosphate (phosphatidic acid) through a 1-acylglycerol-3-phosphate O-acyltransferase. This compound is then converted into a CPD-diacylglycerol through a CTP phosphatidate cytididyltransferase. CPD-diacylglycerol can be transformed either into an L-1-phosphatidylserine or an L-1-phosphatidylglycerol-phosphate through a phosphatidylserine synthase or a phosphatidylglycerophosphate synthase, respectively. The L-1-phosphatidylserine transforms into L-1-phosphatidylethanolamine through a phosphatidylserine decarboxylase. On the other hand, L-1-phosphatidylglycerol-phosphate gets transformed into an L-1-phosphatidyl-glycerol through a phosphatidylglycerophosphatase. These 2 products combine to produce a cardiolipin and an ethanolamine. The L-1 phosphatidyl-glycerol can also interact with cardiolipin synthase resulting in a glycerol and a cardiolipin.

References:
PMID 8041620, PMID 9278503, PMID 16738553, PMID 10074094, PMID 6251087, PMID 6997313, PMID 1557036, PMID 2995358, PMID 2002065, PMID 9205837, PMID 3042771, PMID 7610040, PMID 2846511, PMID 8940025, PMID 9097039, PMID 2846510, PMID 8905232